One subsystem of Generic genome-scale metabolic model of Homo sapiens (WalhoutLab/eFPA), a genome-scale metabolic model of Homo sapiens: 76 reactions and 68 genes.

1. HMR_0453, EC 1.1.1.1, 1.1.1.2, 1.1.1.21, 1.1.1.72
   glyceraldehyde + H+ + NADPH <=> glycerol + NADP+  (cytosol)
   Genes: AKR1B1 or AKR1A1 or ADH6 or ADH1A or ADH7 or ADH1B or ADH5 or AKR1B10 or ADH4 or ADH1C
   Evidence: PMID 11716357, 6753936, 6815419, 8916913, 9693960

2. HMR_0456, EC 1.2.1.3
   glyceraldehyde + H2O + NAD+ => glycerate + 2 H+ + NADH  (cytosol)
   Genes: ALDH3A2 or ALDH2 or ALDH1B1 or ALDH9A1 or ALDH7A1
   Evidence: PMID 12705826, 170276, 6189823, 6285247, 8155713

3. HMR_0458, EC 1.1.1.1, 1.1.1.2, 1.1.1.21, 1.1.1.72
   glycerol + NADP+ => glyceraldehyde + H+ + NADPH  (mitochondria)
   Genes: AKR1B1 or AKR1A1 or ADH6 or ADH1A or ADH7 or ADH1B or ADH5 or AKR1B10 or ADH4 or ADH1C
   Evidence: PMID 11716357, 6753936, 6815419, 8916913, 9693960

4. HMR_0459, EC 1.2.1.3
   glyceraldehyde + H2O + NAD+ => glycerate + 2 H+ + NADH  (mitochondria)
   Genes: ALDH3A2 or ALDH2 or ALDH1B1 or ALDH9A1 or ALDH7A1
   Evidence: PMID 12705826, 170276, 6189823, 6285247, 8155713

5. HMR_0463, EC 3.1.1.4
   H2O + PC-LD pool => 2-lysolecithin pool + H+ + fatty acid pool  (endoplasmic reticulum)
   Genes: PLA2G10 or PLA2G3 or PLA2G4C or PLA2G4A or PLA2G2D or PLA2G12A or PLA2G5 or PLA2G12B or PLA2G2F or PLA2G4D or PLB1 or PLA2G4F or JMJD7-PLA2G4B or PLA2G1B or PLAAT3 or PLA2G6 or PLA2G2C or PLA2G4E or PLA2G2A or PLA2G2E or PLA2G4B
   Evidence: PMID 11275266, 14744027, 7356635

6. HMR_0486, EC 2.3.1.15
   lauroyl-CoA + sn-glycerol-3-phosphate => 1-acylglycerol-3P-laur + CoA  (cytosol)
   Genes: GPAM or GPAT3 or GPAT4 or GPAT2
   Evidence: PMID 12573444, 17170135, 17389595

7. HMR_0487, EC 2.3.1.15
   sn-glycerol-3-phosphate + tridecanoyl-CoA => 1-acylglycerol-3P-tridec + CoA  (cytosol)
   Genes: GPAM or GPAT3 or GPAT4 or GPAT2
   Evidence: PMID 12573444, 17170135, 17389595

8. HMR_0488, EC 2.3.1.15
   myristoyl-CoA + sn-glycerol-3-phosphate => 1-acylglycerol-3P-myrist + CoA  (cytosol)
   Genes: GPAM or GPAT3 or GPAT4 or GPAT2
   Evidence: PMID 12573444, 17170135, 17389595

9. HMR_0489, EC 2.3.1.15
   (9E)-tetradecenoyl-CoA + sn-glycerol-3-phosphate => 1-acylglycerol-3P-9-tetrade + CoA  (cytosol)
   Genes: GPAM or GPAT3 or GPAT4 or GPAT2
   Evidence: PMID 12573444, 17170135, 17389595

10. HMR_0490, EC 2.3.1.15
   (7Z)-tetradecenoyl-CoA + sn-glycerol-3-phosphate => 1-acylglycerol-3P-7-tetrade + CoA  (cytosol)
   Genes: GPAM or GPAT3 or GPAT4 or GPAT2
   Evidence: PMID 12573444, 17170135, 17389595

11. HMR_0491, EC 2.3.1.15
   5-tetradecenoyl-CoA + sn-glycerol-3-phosphate => 1-acylglycerol-3P-5-tetrade + CoA  (cytosol)
   Genes: GPAM or GPAT3 or GPAT4 or GPAT2
   Evidence: PMID 12573444, 17170135, 17389595

12. HMR_0492, EC 2.3.1.15
   pentadecanoyl-CoA + sn-glycerol-3-phosphate => 1-acylglycerol-3P-pentade + CoA  (cytosol)
   Genes: GPAM or GPAT3 or GPAT4 or GPAT2
   Evidence: PMID 12573444, 17170135, 17389595

13. HMR_0493, EC 2.3.1.15
   palmitoyl-CoA + sn-glycerol-3-phosphate => 1-acylglycerol-3P-palm + CoA  (cytosol)
   Genes: GPAM or GPAT3 or GPAT4 or GPAT2
   Evidence: PMID 12573444, 17170135, 17389595

14. HMR_0494, EC 2.3.1.15
   palmitoleoyl-CoA + sn-glycerol-3-phosphate => 1-acylglycerol-3P-palmn + CoA  (cytosol)
   Genes: GPAM or GPAT3 or GPAT4 or GPAT2
   Evidence: PMID 12573444, 17170135, 17389595

15. HMR_0495, EC 2.3.1.15
   7-hexadecenoyl-CoA + sn-glycerol-3-phosphate => 1-acylglycerol-3P-7-hexade + CoA  (cytosol)
   Genes: GPAM or GPAT3 or GPAT4 or GPAT2
   Evidence: PMID 12573444, 17170135, 17389595

16. HMR_0496, EC 2.3.1.15
   heptadecanoyl-CoA + sn-glycerol-3-phosphate => 1-acylglycerol-3P-heptade + CoA  (cytosol)
   Genes: GPAM or GPAT3 or GPAT4 or GPAT2
   Evidence: PMID 12573444, 17170135, 17389595

17. HMR_0497, EC 2.3.1.15
   (10Z)-heptadecenoyl-CoA + sn-glycerol-3-phosphate => 1-acylglycerol-3P-10-heptade + CoA  (cytosol)
   Genes: GPAM or GPAT3 or GPAT4 or GPAT2
   Evidence: PMID 12573444, 17170135, 17389595

18. HMR_0498, EC 2.3.1.15
   9-heptadecenoyl-CoA + sn-glycerol-3-phosphate => 1-acylglycerol-3P-9-heptade + CoA  (cytosol)
   Genes: GPAM or GPAT3 or GPAT4 or GPAT2
   Evidence: PMID 12573444, 17170135, 17389595

19. HMR_0499, EC 2.3.1.15
   sn-glycerol-3-phosphate + stearoyl-CoA => 1-acylglycerol-3P-stea + CoA  (cytosol)
   Genes: GPAM or GPAT3 or GPAT4 or GPAT2
   Evidence: PMID 12573444, 17170135, 17389595

20. HMR_0500, EC 2.3.1.15
   (13Z)-octadecenoyl-CoA + sn-glycerol-3-phosphate => 1-acylglycerol-3P-13-octade + CoA  (cytosol)
   Genes: GPAM or GPAT3 or GPAT4 or GPAT2
   Evidence: PMID 12573444, 17170135, 17389595

21. HMR_0501, EC 2.3.1.15
   cis-vaccenoyl-CoA + sn-glycerol-3-phosphate => 1-acylglycerol-3P-cis-vac + CoA  (cytosol)
   Genes: GPAM or GPAT3 or GPAT4 or GPAT2
   Evidence: PMID 12573444, 17170135, 17389595

22. HMR_0502, EC 2.3.1.15
   oleoyl-CoA + sn-glycerol-3-phosphate => 1-acylglycerol-3P-ol + CoA  (cytosol)
   Genes: GPAM or GPAT3 or GPAT4 or GPAT2
   Evidence: PMID 12573444, 17170135, 17389595

23. HMR_0503, EC 2.3.1.15
   (9E)-octadecenoyl-CoA + sn-glycerol-3-phosphate => 1-acylglycerol-3P-9-octade + CoA  (cytosol)
   Genes: GPAM or GPAT3 or GPAT4 or GPAT2
   Evidence: PMID 12573444, 17170135, 17389595

24. HMR_0504, EC 2.3.1.15
   (7Z)-octadecenoyl-CoA + sn-glycerol-3-phosphate => 1-acylglycerol-3P-7-octade + CoA  (cytosol)
   Genes: GPAM or GPAT3 or GPAT4 or GPAT2
   Evidence: PMID 12573444, 17170135, 17389595

25. HMR_0505, EC 2.3.1.15
   (6Z,9Z)-octadecadienoyl-CoA + sn-glycerol-3-phosphate => 1-acylglycerol-3P-6,9-octa + CoA  (cytosol)
   Genes: GPAM or GPAT3 or GPAT4 or GPAT2
   Evidence: PMID 12573444, 17170135, 17389595

26. HMR_0506, EC 2.3.1.15
   nonadecanoyl-CoA + sn-glycerol-3-phosphate => 1-acylglycerol-3P-nanode + CoA  (cytosol)
   Genes: GPAM or GPAT3 or GPAT4 or GPAT2

27. HMR_0507, EC 2.3.1.15
   eicosanoyl-CoA + sn-glycerol-3-phosphate => 1-acylglycerol-3P-eico + CoA  (cytosol)
   Genes: GPAM or GPAT3 or GPAT4 or GPAT2
   Evidence: PMID 12573444, 17170135, 17389595

28. HMR_0508, EC 2.3.1.15
   (13Z)-eicosenoyl-CoA + sn-glycerol-3-phosphate => 1-acylglycerol-3P-13-eicose + CoA  (cytosol)
   Genes: GPAM or GPAT3 or GPAT4 or GPAT2
   Evidence: PMID 12573444, 17170135, 17389595

29. HMR_0509, EC 2.3.1.15
   (11Z)-eicosenoyl-CoA + sn-glycerol-3-phosphate => 1-acylglycerol-3P-11-eico + CoA  (cytosol)
   Genes: GPAM or GPAT3 or GPAT4 or GPAT2
   Evidence: PMID 12573444, 17170135, 17389595

30. HMR_0510, EC 2.3.1.15
   9-eicosenoyl-CoA + sn-glycerol-3-phosphate => 1-acylglycerol-3P-9-eicose + CoA  (cytosol)
   Genes: GPAM or GPAT3 or GPAT4 or GPAT2
   Evidence: PMID 12573444, 17170135, 17389595

31. HMR_0511, EC 2.3.1.15
   (8Z,11Z)-eicosadienoyl-CoA + sn-glycerol-3-phosphate => 1-acylglycerol-3P-8,11-eico + CoA  (cytosol)
   Genes: GPAM or GPAT3 or GPAT4 or GPAT2
   Evidence: PMID 12573444, 17170135, 17389595

32. HMR_0512, EC 2.3.1.15
   (5Z,8Z,11Z)-eicosatrienoyl-CoA + sn-glycerol-3-phosphate => 1-acylglycerol-3P-5,8,11-eico + CoA  (cytosol)
   Genes: GPAM or GPAT3 or GPAT4 or GPAT2
   Evidence: PMID 12573444, 17170135, 17389595

33. HMR_0513, EC 2.3.1.15
   heneicosanoyl-CoA + sn-glycerol-3-phosphate => 1-acylglycerol-3P-heneico + CoA  (cytosol)
   Genes: GPAM or GPAT3 or GPAT4 or GPAT2

34. HMR_0514, EC 2.3.1.15
   docosanoyl-CoA + sn-glycerol-3-phosphate => 1-acylglycerol-3P-docosa + CoA  (cytosol)
   Genes: GPAM or GPAT3 or GPAT4 or GPAT2
   Evidence: PMID 12573444, 17170135, 17389595

35. HMR_0515, EC 2.3.1.15
   (13Z)-docosenoyl-CoA + sn-glycerol-3-phosphate => 1-acylglycerol-3P-13-docose + CoA  (cytosol)
   Genes: GPAM or GPAT3 or GPAT4 or GPAT2
   Evidence: PMID 12573444, 17170135, 17389595

36. HMR_0516, EC 2.3.1.15
   (11Z)-docosenoyl-CoA + sn-glycerol-3-phosphate => 1-acylglycerol-3P-11-docose + CoA  (cytosol)
   Genes: GPAM or GPAT3 or GPAT4 or GPAT2
   Evidence: PMID 12573444, 17170135, 17389595

37. HMR_0517, EC 2.3.1.15
   sn-glycerol-3-phosphate + tricosanoyl-CoA => 1-acylglycerol-3P-trico + CoA  (cytosol)
   Genes: GPAM or GPAT3 or GPAT4 or GPAT2
   Evidence: PMID 12573444, 17170135, 17389595

38. HMR_0518, EC 2.3.1.15
   sn-glycerol-3-phosphate + tetracosanoyl-CoA => 1-acylglycerol-3P-tetraco + CoA  (cytosol)
   Genes: GPAM or GPAT3 or GPAT4 or GPAT2
   Evidence: PMID 12573444, 17170135, 17389595

39. HMR_0519, EC 2.3.1.15
   (15Z)-tetracosenoyl-CoA + sn-glycerol-3-phosphate => 1-acylglycerol-3P-15-tetra + CoA  (cytosol)
   Genes: GPAM or GPAT3 or GPAT4 or GPAT2
   Evidence: PMID 12573444, 17170135, 17389595

40. HMR_0520, EC 2.3.1.15
   hexacosanoyl-CoA + sn-glycerol-3-phosphate => 1-acylglycerol-3P-hexacosa + CoA  (cytosol)
   Genes: GPAM or GPAT3 or GPAT4 or GPAT2
   Evidence: PMID 12573444, 17170135, 17389595

41. HMR_0521, EC 2.3.1.15
   hexacosenoyl-CoA + sn-glycerol-3-phosphate => 1-acylglycerol-3P-hexecose + CoA  (cytosol)
   Genes: GPAM or GPAT3 or GPAT4 or GPAT2
   Evidence: PMID 12573444, 17170135, 17389595

42. HMR_0522, EC 2.3.1.15
   linolenoyl-CoA + sn-glycerol-3-phosphate => 1-acylglycerol-3P-linolen + CoA  (cytosol)
   Genes: GPAM or GPAT3 or GPAT4 or GPAT2
   Evidence: PMID 12573444, 17170135, 17389595

43. HMR_0523, EC 2.3.1.15
   (6Z,9Z,12Z,15Z)-octadecatetraenoyl-CoA + sn-glycerol-3-phosphate => 1-acylglycerol-3P-6,9,12,15-octa + CoA  (cytosol)
   Genes: GPAM or GPAT3 or GPAT4 or GPAT2
   Evidence: PMID 12573444, 17170135, 17389595

44. HMR_0524, EC 2.3.1.15
   (8Z,11Z,14Z,17Z)-eicosatetraenoyl-CoA + sn-glycerol-3-phosphate => 1-acylglycerol-3P-8,11,14,17-eico + CoA  (cytosol)
   Genes: GPAM or GPAT3 or GPAT4 or GPAT2
   Evidence: PMID 12573444, 17170135, 17389595

45. HMR_0525, EC 2.3.1.15
   (5Z,8Z,11Z,14Z,17Z)-eicosapentaenoyl-CoA + sn-glycerol-3-phosphate => 1-acylglycerol-3P-5,8,11,14,17-eico + CoA  (cytosol)
   Genes: GPAM or GPAT3 or GPAT4 or GPAT2
   Evidence: PMID 12573444, 17170135, 17389595

46. HMR_0526, EC 2.3.1.15
   (7Z,10Z,13Z,16Z,19Z)-docosapentaenoyl-CoA + sn-glycerol-3-phosphate => 1-acylglycerol-3P-7,10,13,16,19-docosa + CoA  (cytosol)
   Genes: GPAM or GPAT3 or GPAT4 or GPAT2
   Evidence: PMID 12573444, 17170135, 17389595

47. HMR_0527, EC 2.3.1.15
   (9Z,12Z,15Z,18Z,21Z)-tetracosapentaenoyl-CoA + sn-glycerol-3-phosphate => 1-acylglycerol-3P-9,12,15,18,21-tetra + CoA  (cytosol)
   Genes: GPAM or GPAT3 or GPAT4 or GPAT2
   Evidence: PMID 12573444, 17170135, 17389595

48. HMR_0528, EC 2.3.1.15
   (6Z,9Z,12Z,15Z,18Z,21Z)-tetracosahexaenoyl-CoA + sn-glycerol-3-phosphate => 1-acylglycerol-3P-6,9,12,15,18,21-tetra + CoA  (cytosol)
   Genes: GPAM or GPAT3 or GPAT4 or GPAT2
   Evidence: PMID 12573444, 17170135, 17389595

49. HMR_0529, EC 2.3.1.15
   (4Z,7Z,10Z,13Z,16Z,19Z)-docosahexaenoyl-CoA + sn-glycerol-3-phosphate => 1-acylglycerol-3P-4,7,10,13,16,19-doco + CoA  (cytosol)
   Genes: GPAM or GPAT3 or GPAT4 or GPAT2
   Evidence: PMID 12573444, 17170135, 17389595

50. HMR_0530, EC 2.3.1.15
   (11Z,14Z,17Z)-eicosatrienoyl-CoA + sn-glycerol-3-phosphate => 1-acylglycerol-3P-11,14,17-eico + CoA  (cytosol)
   Genes: GPAM or GPAT3 or GPAT4 or GPAT2
   Evidence: PMID 12573444, 17170135, 17389595

51. HMR_0531, EC 2.3.1.15
   13,16,19-docosatrienoyl-CoA + sn-glycerol-3-phosphate => 1-acylglycerol-3P-13,16,19-doco + CoA  (cytosol)
   Genes: GPAM or GPAT3 or GPAT4 or GPAT2
   Evidence: PMID 12573444, 17170135, 17389595

52. HMR_0532, EC 2.3.1.15
   10,13,16,19-docosatetraenoyl-CoA + sn-glycerol-3-phosphate => 1-acylglycerol-3P-10,13,16,19-doco + CoA  (cytosol)
   Genes: GPAM or GPAT3 or GPAT4 or GPAT2
   Evidence: PMID 12573444, 17170135, 17389595

53. HMR_0533, EC 2.3.1.15
   12,15,18,21-tetracosatetraenoyl-CoA + sn-glycerol-3-phosphate => 1-acylglycerol-3P-12,15,18,21-tetra + CoA  (cytosol)
   Genes: GPAM or GPAT3 or GPAT4 or GPAT2
   Evidence: PMID 12573444, 17170135, 17389595

54. HMR_0534, EC 2.3.1.15
   linoleoyl-CoA + sn-glycerol-3-phosphate => 1-acylglycerol-3P-lin + CoA  (cytosol)
   Genes: GPAM or GPAT3 or GPAT4 or GPAT2
   Evidence: PMID 12573444, 17170135, 17389595

55. HMR_0535, EC 2.3.1.15
   gamma-linolenoyl-CoA + sn-glycerol-3-phosphate => 1-acylglycerol-3P-gamma-lin + CoA  (cytosol)
   Genes: GPAM or GPAT3 or GPAT4 or GPAT2
   Evidence: PMID 12573444, 17170135, 17389595

56. HMR_0536, EC 2.3.1.15
   dihomo-gamma-linolenoyl-CoA + sn-glycerol-3-phosphate => 1-acylglycerol-3P-dihomo-gamma + CoA  (cytosol)
   Genes: GPAM or GPAT3 or GPAT4 or GPAT2
   Evidence: PMID 12573444, 17170135, 17389595

57. HMR_0537, EC 2.3.1.15
   arachidonyl-CoA + sn-glycerol-3-phosphate => 1-acylglycerol-3P-arach + CoA  (cytosol)
   Genes: GPAM or GPAT3 or GPAT4 or GPAT2
   Evidence: PMID 12573444, 17170135, 17389595

58. HMR_0538, EC 2.3.1.15
   (7Z,10Z,13Z,16Z)-docosatetraenoyl-CoA + sn-glycerol-3-phosphate => 1-acylglycerol-3P-7,10,13,16-docosa + CoA  (cytosol)
   Genes: GPAM or GPAT3 or GPAT4 or GPAT2
   Evidence: PMID 12573444, 17170135, 17389595

59. HMR_0539, EC 2.3.1.15
   (9Z,12Z,15Z,18Z)-tetracosatetraenoyl-CoA + sn-glycerol-3-phosphate => 1-acylglycerol-3P-9,12,15,18-tetraco + CoA  (cytosol)
   Genes: GPAM or GPAT3 or GPAT4 or GPAT2
   Evidence: PMID 12573444, 17170135, 17389595

60. HMR_0540, EC 2.3.1.15
   (6Z,9Z,12Z,15Z,18Z)-tetracosapentaenoyl-CoA + sn-glycerol-3-phosphate => 1-acylglycerol-3P-6,9,12,15,18-tetraco + CoA  (cytosol)
   Genes: GPAM or GPAT3 or GPAT4 or GPAT2
   Evidence: PMID 12573444, 17170135, 17389595

61. HMR_0541, EC 2.3.1.15
   (4Z,7Z,10Z,13Z,16Z)-docosapentaenoyl-CoA + sn-glycerol-3-phosphate => 1-acylglycerol-3P-4,7,10,13,16-docosa + CoA  (cytosol)
   Genes: GPAM or GPAT3 or GPAT4 or GPAT2
   Evidence: PMID 12573444, 17170135, 17389595

62. HMR_0542, EC 2.3.1.15
   (11Z,14Z)-eicosadienoyl-CoA + sn-glycerol-3-phosphate => 1-acylglycerol-3P-11,14-eicosa + CoA  (cytosol)
   Genes: GPAM or GPAT3 or GPAT4 or GPAT2
   Evidence: PMID 12573444, 17170135, 17389595

63. HMR_0543, EC 2.3.1.15
   (13Z,16Z)-docosadienoyl-CoA + sn-glycerol-3-phosphate => 1-acylglycerol-3P-13,16-docosa + CoA  (cytosol)
   Genes: GPAM or GPAT3 or GPAT4 or GPAT2
   Evidence: PMID 12573444, 17170135, 17389595

64. HMR_0544, EC 2.3.1.15
   10,13,16-docosatrienoyl-CoA + sn-glycerol-3-phosphate => 1-acylglycerol-3P-10,13,16-docosa + CoA  (cytosol)
   Genes: GPAM or GPAT3 or GPAT4 or GPAT2
   Evidence: PMID 12573444, 17170135, 17389595

65. HMR_0673, EC 2.7.1.94
   1-acylglycerol-LD-TG1 pool + ATP => ADP + H+ + 1-acylglycerol-3P pool  (cytosol)
   Genes: AGK

66. HMR_0588, EC 2.3.1.51
   1-acylglycerol-3P pool + acyl-CoA pool => CoA + phosphatidate-LD-TAG pool  (cytosol)
   Genes: ABHD5 or AGPAT4 or MBOAT2 or AGPAT5 or AGPAT3 or AGPAT2 or MBOAT1 or LCLAT1 or AGPAT1
   Evidence: PMID 16620771

67. HMR_0596, EC 3.1.3.4
   H2O + phosphatidate-LD-TAG pool => 1,2-diacylglycerol-LD-TAG pool + Pi  (cytosol)
   Genes: PLPP1 or LPIN2 or PLPPR2 or PLPPR4 or PLPPR3 or LPIN3 or LPIN1 or PLPP2 or PLPP5 or PLPP3 or PLPP4
   Evidence: PMID 15258914, 8403799

68. HMR_0674, EC 2.7.1.94
   1-acylglycerol-LD-PC pool + ATP => ADP + H+ + 1-acylglycerol-3P pool  (cytosol)
   Genes: AGK

69. HMR_0675, EC 2.7.1.94
   1-acylglycerol-LD-PE pool + ATP => ADP + H+ + 1-acylglycerol-3P pool  (cytosol)
   Genes: AGK

70. HMR_0676, EC 2.7.1.94
   1-acylglycerol-LD-PS pool + ATP => ADP + H+ + 1-acylglycerol-3P pool  (cytosol)
   Genes: AGK

71. HMR_0677, EC 2.7.1.94
   1-acylglycerol-LD-PI pool + ATP => ADP + H+ + 1-acylglycerol-3P pool  (cytosol)
   Genes: AGK

72. Acylglycerol Kinase, EC 2.7.1.94
   1-acylglycerol-LD-SM pool + ATP => ADP + H+ + 1-acylglycerol-3P pool  (cytosol)
   Genes: AGK

73. HMR_4296, EC 4.2.3.2
   ethanolamine-phosphate + H2O => acetaldehyde + H+ + NH3 + Pi  (cytosol)
   Genes: ETNPPL
   Evidence: PMID 5498429

74. HMR_4390, EC 3.1.3.1
   DHAP + H2O <=> glycerone + Pi  (extracellular)
   Genes: ALPL or ALPP or ALPG or ALPI
   Evidence: PMID 1730777, 3042787

75. HMR_5254, EC 3.1.1.4
   H2O + PC-LD pool => 2-lysolecithin pool + H+ + fatty acid pool  (lysosome)
   Genes: PLA2G10 or PLA2G3 or PLA2G4C or PLA2G4A or PLA2G2D or PLA2G12A or PLA2G5 or PLA2G12B or PLA2G2F or PLA2G4D or PLB1 or PLA2G4F or JMJD7-PLA2G4B or PLA2G1B or PLAAT3 or PLA2G6 or PLA2G2C or PLA2G4E or PLA2G2A or PLA2G2E or PLA2G4B
   Evidence: PMID 11275266, 14744027, 7356635

76. HMR_7599, EC 2.7.8.1
   1-alkyl-2-acylglycerol + CDP-ethanolamine => 1-alkyl-2-acylglycerophosphoethanolamine + CMP + H+  (cytosol)
   Genes: CEPT1 or SELENOI

Subsystem: Glycerolipid metabolism